AGORA2 Enterococcus faecalis B 4 111: Glycine, serine, alanine, and threonine metabolism
Organism: Enterococcus faecalis B 4 111
11 reactions and 9 genes.

reaction | equation | compartment | EC | gene rule | PMID
ASPKi: aspartate kinase, irreversible | L-aspartate + ATP => 4-Phospho-L-aspartate + ADP | cytosol | - | 1169302.3.720.peg | -
ASAD: aspartate-semialdehyde dehydrogenase | L-Aspartate 4-semialdehyde + NADP+ + phosphate <=> 4-Phospho-L-aspartate + H+ + NADPH | cytosol | 1.2.1.11 | 1169302.3.1393_2.peg | -
GCCb: glycine cleavage complex | S-Aminomethyldihydrolipoylprotein + 5,6,7,8-Tetrahydrofolate => Dihydrolipolprotein + 5,10-Methylenetetrahydrofolate + Ammonium | cytosol | 2.1.2.10 | WOA_RS15445 and unknown gene | -
GCCc: glycine-cleavage complex | Dihydrolipolprotein + NAD+ => H+ + Lipoylprotein + NADH | cytosol | 1.8.1.4 | (unknown gene and WOA_RS15445) or (WOA_RS15445 and unknown genes | -
GHMT2r: Glycine Hydroxymethyltransferase, Reversible | L-serine + 5,6,7,8-Tetrahydrofolate <=> Glycine + H2O + 5,10-Methylenetetrahydrofolate | cytosol | 2.1.2.1 | 1169302.3.2400.peg | -
HSDx: homoserine dehydrogenase (NADH) | L-homoserine + NAD+ <=> L-Aspartate 4-semialdehyde + H+ + NADH | cytosol | 1.1.1.3 | 1169302.3.2324.peg | -
HSDy: homoserine dehydrogenase (NADPH) | L-homoserine + NADP+ <=> L-Aspartate 4-semialdehyde + H+ + NADPH | cytosol | 1.1.1.3 | 1169302.3.2324.peg | -
HSK: homoserine kinase | ATP + L-homoserine => ADP + H+ + O-phosphonato-L-homoserine(2-) | cytosol | 2.7.1.39 | 1169302.3.2322_6.peg | -
THRS: Threonine Synthase | H2O + O-phosphonato-L-homoserine(2-) => phosphate + L-threonine | cytosol | 4.2.3.1 | 1169302.3.2323.peg | -
PGCDr: 3-Phospho-D-glycerateNAD+ 2-oxidoreductase | 3-Phospho-D-glycerate + NAD+ <=> 3-phosphonatooxypyruvate(3-) + H+ + NADH | cytosol | 1.1.1.95 | 1169302.3.285.peg | -
SPTc: serine-pyruvate aminotransferase | Pyruvate + L-serine <=> L-alanine + 3-hydroxypyruvate | cytosol | 2.6.1.51 | WOA_RS04065 and WOA_RS04065 | -

Genes: 1169302.3.1393_2.peg, 1169302.3.720.peg, WOA_RS15445, 1169302.3.2400.peg, 1169302.3.2324.peg, 1169302.3.2322_6.peg, 1169302.3.285.peg, WOA_RS04065, 1169302.3.2323.peg